A KEGG organism pathway
Organism: Trypanosoma brucei brucei (Eukaryotes > Protists > Euglenozoa > Kinetoplasts) (part 1 of 2)
Derived from the reference map by orthology, which does not show that the pathway is active here.

[Reaction sequence 1 (genes listed for only part of it)]
(1) trans,trans-Farnesyl diphosphate <=> Presqualene diphosphate. 2 trans,trans-Farnesyl diphosphate <=> Diphosphate + Presqualene diphosphate (R00702, EC 2.5.1.21). Catalysed by farnesyl-diphosphate farnesyltransferase: Tb927.8.7120.
(2) Presqualene diphosphate <=> Squalene. Presqualene diphosphate + NADPH + H+ <=> Diphosphate + Squalene + NADP+ (R02872, EC 2.5.1.21). Catalysed by farnesyl-diphosphate farnesyltransferase: Tb927.8.7120.
(3) Squalene <=> (S)-2,3-Epoxysqualene. Squalene + Oxygen + [Reduced NADPH---hemoprotein reductase] <=> (S)-2,3-Epoxysqualene + [Oxidized NADPH---hemoprotein reductase] + H2O (R02874, EC 1.14.14.17). Catalysed by squalene monooxygenase: Tb11.02.0780.
(4) (S)-2,3-Epoxysqualene <=> Lanosterol (R03199, EC 5.4.99.7). Catalysed by lanosterol synthase: Tb927.7.5230.
(5) Lanosterol <=> 4,4-Dimethyl-5alpha-cholesta-8,14,24-trien-3beta-ol. Lanosterol + 3 [Reduced NADPH---hemoprotein reductase] + 3 Oxygen <=> 4,4-Dimethyl-5alpha-cholesta-8,14,24-trien-3beta-ol + Formate + 3 [Oxidized NADPH---hemoprotein reductase] + 4 H2O (R05640, EC 1.14.14.154). Catalysed by sterol 14alpha-demethylase: Tb11.02.4080.
(6) 4,4-Dimethyl-5alpha-cholesta-8,14,24-trien-3beta-ol <=> 14-Demethyllanosterol. 14-Demethyllanosterol + NADP+ <=> 4,4-Dimethyl-5alpha-cholesta-8,14,24-trien-3beta-ol + NADPH + H+ (R05639, EC 1.3.1.70). Catalysed by Delta14-sterol reductase: Tb11.01.7170.
(7) 14-Demethyllanosterol <=> 4alpha-Methylzymosterol-4-carboxylate. Reaction R07509. No gene is listed for this step.
(8) 4alpha-Methylzymosterol-4-carboxylate <=> 3-Keto-4-methylzymosterol. Reaction R07494. No gene is listed for this step.
(9) 3-Keto-4-methylzymosterol <=> 4alpha-Methylzymosterol. Reaction R07495. No gene is listed for this step.
(10) 4alpha-Methylzymosterol <=> 4alpha-Carboxy-5alpha-cholesta-8,24-dien-3beta-ol. Reaction R12403. No gene is listed for this step.
(11) 4alpha-Carboxy-5alpha-cholesta-8,24-dien-3beta-ol <=> Zymosterone. Reaction R12404. No gene is listed for this step.
(12) Zymosterone <=> Zymosterol. Reaction R12405. No gene is listed for this step.
(13) Zymosterol <=> Fecosterol. S-Adenosyl-L-methionine + Zymosterol <=> S-Adenosyl-L-homocysteine + Fecosterol (R04427, EC 2.1.1.41). Catalysed by sterol 24-C-methyltransferase: Tb10.6k15.3820.
(14) Fecosterol <=> Episterol (R07497). Catalysed by C-8 sterol isomerase: Tb927.3.4650.
(15) Episterol <=> 5-Dehydroepisterol. Episterol + 2 Ferrocytochrome b5 + Oxygen + 2 H+ <=> 5-Dehydroepisterol + 2 Ferricytochrome b5 + 2 H2O (R07491, EC 1.14.19.20). Catalysed by Delta7-sterol 5-desaturase: Tb927.8.3240.
(16) 5-Dehydroepisterol <=> Ergosta-5,7,22,24(28)-tetraen-3beta-ol. Reaction R07506. No gene is listed for this step.
(17) Ergosta-5,7,22,24(28)-tetraen-3beta-ol <=> Ergosterol. Reaction R05641. No gene is listed for this step.
(18) Ergosterol => Vitamin D2. Ergosterol + hn <=> Vitamin D2 (R03677). Non-enzymatic.

[Reaction sequence 2]
(1) Acetyl-CoA <=> Acetoacetyl-CoA. 2 Acetyl-CoA <=> CoA + Acetoacetyl-CoA (R00238, EC 2.3.1.16). Catalysed by acetyl-CoA acyltransferase: Tb927.8.2540.
(2) Acetoacetyl-CoA + Acetyl-CoA <=> (S)-3-Hydroxy-3-methylglutaryl-CoA. (S)-3-Hydroxy-3-methylglutaryl-CoA + CoA <=> Acetyl-CoA + H2O + Acetoacetyl-CoA (R01978, EC 2.3.3.10). Catalysed by hydroxymethylglutaryl-CoA synthase: Tb927.8.6110.
(3) (S)-3-Hydroxy-3-methylglutaryl-CoA <=> (R)-Mevalonate. (R)-Mevalonate + CoA + 2 NADP+ <=> (S)-3-Hydroxy-3-methylglutaryl-CoA + 2 NADPH + 2 H+ (R02082, EC 1.1.1.34). Catalysed by hydroxymethylglutaryl-CoA reductase (NADPH): Tb927.6.4540.
(4) (R)-Mevalonate <=> (R)-5-Phosphomevalonate. ATP + (R)-Mevalonate <=> ADP + (R)-5-Phosphomevalonate (R02245, EC 2.7.1.36). Catalysed by mevalonate kinase: Tb927.4.4070.
(5) (R)-5-Phosphomevalonate <=> (R)-5-Diphosphomevalonate. ATP + (R)-5-Phosphomevalonate <=> ADP + (R)-5-Diphosphomevalonate (R03245, EC 2.7.4.2). Catalysed by phosphomevalonate kinase: Tb09.160.3690.
(6) (R)-5-Diphosphomevalonate <=> Isopentenyl diphosphate. ATP + (R)-5-Diphosphomevalonate <=> ADP + Orthophosphate + Isopentenyl diphosphate + CO2 (R01121, EC 4.1.1.33). Catalysed by diphosphomevalonate decarboxylase: Tb10.05.0010, Tb10.61.2745.
(7) Isopentenyl diphosphate <=> Dimethylallyl diphosphate (R01123, EC 5.3.3.2). Catalysed by isopentenyl-diphosphate Delta-isomerase: Tb09.211.0700.

[Reaction sequence 3 (genes listed for only part of it)]
(1) Acetyl-CoA + Oxaloacetate <=> Citrate. Citrate + CoA <=> Acetyl-CoA + H2O + Oxaloacetate (R00351, EC 2.3.3.1). Catalysed by citrate synthase: Tb10.05.0150.
(2) Citrate <=> cis-Aconitate. Citrate <=> cis-Aconitate + H2O (R01325, EC 4.2.1.3). Catalysed by aconitate hydratase: Tb10.61.2880.
(3) cis-Aconitate <=> Isocitrate. Isocitrate <=> cis-Aconitate + H2O (R01900, EC 4.2.1.3). Catalysed by aconitate hydratase: Tb10.61.2880.
(4) Isocitrate <=> Glyoxylate. Reaction R00479. No gene is listed for this step.
(5) Acetyl-CoA + Glyoxylate => (S)-Malate. Reaction R00472 or R00473 then R10612. No gene is listed for this step.
(6) (S)-Malate <=> Oxaloacetate. (S)-Malate + NAD+ <=> Oxaloacetate + NADH + H+ (R00342, EC 1.1.1.37). Catalysed by malate dehydrogenase: Tb11.01.3040; malate dehydrogenase: Tb10.61.0980, Tb10.70.5110, Tb10.70.5120.

[Reaction sequence 4 (genes listed for only part of it)]
(1) Dimethylallyl diphosphate + Isopentenyl diphosphate <=> Geranyl diphosphate. Dimethylallyl diphosphate + Isopentenyl diphosphate <=> Diphosphate + Geranyl diphosphate (R01658, EC 2.5.1.1). Catalysed by farnesyl diphosphate synthase: Tb927.7.3360.
(2) Geranyl diphosphate + Isopentenyl diphosphate <=> trans,trans-Farnesyl diphosphate. Geranyl diphosphate + Isopentenyl diphosphate <=> Diphosphate + trans,trans-Farnesyl diphosphate (R02003, EC 2.5.1.10). Catalysed by farnesyl diphosphate synthase: Tb927.7.3360.
(3) trans,trans-Farnesyl diphosphate + Isopentenyl diphosphate <=> Geranylgeranyl diphosphate. Reaction R02061. No gene is listed for this step.

[Further reactions]
  Cycloartenol <=> 24-Methylidenecycloartanol. Cycloartenol + S-Adenosyl-L-methionine <=> 24-Methylidenecycloartanol + S-Adenosyl-L-homocysteine (R07481, EC 2.1.1.41). Catalysed by sterol 24-C-methyltransferase: Tb10.6k15.3820.
  Obtusifoliol <=> 4alpha-Methyl-5alpha-ergosta-8,14,24(28)-trien-3beta-ol. Obtusifoliol + 3 [Reduced NADPH---hemoprotein reductase] + 3 Oxygen <=> 4alpha-Methyl-5alpha-ergosta-8,14,24(28)-trien-3beta-ol + Formate + 3 [Oxidized NADPH---hemoprotein reductase] + 4 H2O (R05731, EC 1.14.14.154). Catalysed by sterol 14alpha-demethylase: Tb11.02.4080.
  4alpha-Methyl-5alpha-ergosta-8,14,24(28)-trien-3beta-ol <=> 4alpha-Methylfecosterol. 4alpha-Methyl-5alpha-ergosta-8,14,24(28)-trien-3beta-ol + NADPH + H+ <=> 4alpha-Methylfecosterol + NADP+ (R07483, EC 1.3.1.70). Catalysed by Delta14-sterol reductase: Tb11.01.7170.
  Delta7-Avenasterol <=> 5-Dehydroavenasterol. Delta7-Avenasterol + 2 Ferrocytochrome b5 + Oxygen + 2 H+ <=> 5-Dehydroavenasterol + 2 Ferricytochrome b5 + 2 H2O (R07486, EC 1.14.19.20). Catalysed by Delta7-sterol 5-desaturase: Tb927.8.3240.
  3-Oxo-OPC8-CoA <=> OPC6-CoA. OPC6-CoA + Acetyl-CoA <=> CoA + 3-Oxo-OPC8-CoA (R07891, EC 2.3.1.16). Catalysed by acetyl-CoA acyltransferase: Tb927.8.2540.
  3-Oxo-OPC6-CoA <=> OPC4-CoA. OPC4-CoA + Acetyl-CoA <=> CoA + 3-Oxo-OPC6-CoA (R07895, EC 2.3.1.16). Catalysed by acetyl-CoA acyltransferase: Tb927.8.2540.
  3-Oxo-OPC4-CoA <=> (+)-7-Isojasmonic acid CoA. (+)-7-Isojasmonic acid CoA + Acetyl-CoA <=> CoA + 3-Oxo-OPC4-CoA (R07899, EC 2.3.1.16). Catalysed by acetyl-CoA acyltransferase: Tb927.8.2540.
  3-Methyl-2-oxobutanoic acid <=> L-Valine. L-Valine + 2-Oxoglutarate <=> 3-Methyl-2-oxobutanoic acid + L-Glutamate (R01214, EC 2.6.1.42). Catalysed by branched-chain amino acid aminotransferase: Tb927.2.4590, Tb927.2.4610.
  (S)-3-Methyl-2-oxopentanoic acid <=> L-Isoleucine. L-Isoleucine + 2-Oxoglutarate <=> (S)-3-Methyl-2-oxopentanoic acid + L-Glutamate (R02199, EC 2.6.1.42). Catalysed by branched-chain amino acid aminotransferase: Tb927.2.4590, Tb927.2.4610.
  L-Glutamate <=> L-Glutamyl-tRNA(Glu). tRNA(Glu) + L-Glutamate + ATP <=> L-Glutamyl-tRNA(Glu) + Diphosphate + AMP (R05578, EC 6.1.1.17). Catalysed by glutamyl-tRNA synthetase: Tb927.6.4590.
  Glycine <=> Ammonia. Glycine + Tetrahydrofolate + NAD+ <=> 5,10-Methylenetetrahydrofolate + Ammonia + CO2 + NADH + H+ (R01221, EC 1.4.1.27). Catalysed by glycine cleavage system P protein (glycine dehydrogenase): Tb927.7.1910; dihydrolipoyl dehydrogenase: Tb11.01.8470, Tb927.3.4390, Tb927.4.5040, Tb927.8.7380; glycine cleavage system T protein (aminomethyltransferase): Tb11.01.1440; glycine cleavage system H protein: Tb09.211.1380.
  Riboflavin <=> FMN. ATP + Riboflavin <=> ADP + FMN (R00549, EC 2.7.1.26). Catalysed by riboflavin kinase: Tb09.211.3420.
  FMN <=> FAD. ATP + FMN <=> Diphosphate + FAD (R00161, EC 2.7.7.2). Catalysed by FAD synthetase: Tb11.02.5320.
  2-Methoxy-6-all-trans-polyprenyl-1,4-benzoquinol <=> 5-Methoxy-2-methyl-3-(all-trans-polyprenyl)benzene-1,4-diol. S-Adenosyl-L-methionine + 2-Methoxy-6-all-trans-polyprenyl-1,4-benzoquinol <=> S-Adenosyl-L-homocysteine + 5-Methoxy-2-methyl-3-(all-trans-polyprenyl)benzene-1,4-diol (R09737, EC 2.1.1.201). Catalysed by 2-methoxy-6-polyprenyl-1,4-benzoquinol methylase: Tb11.01.2280.
  5-Methoxy-2-methyl-3-(all-trans-polyprenyl)benzene-1,4-diol <=> 3-Demethylubiquinol. 5-Methoxy-2-methyl-3-(all-trans-polyprenyl)benzene-1,4-diol + Reduced acceptor + Oxygen <=> 3-Demethylubiquinol + Acceptor + H2O (R12067, EC 1.14.99.60). Catalysed by 3-demethoxyubiquinol 3-hydroxylase: Tb927.3.4890.
  D-Fructose 6-phosphate <=> D-Mannose 6-phosphate. D-Mannose 6-phosphate <=> D-Fructose 6-phosphate (R00772, EC 5.3.1.8). Catalysed by mannose-6-phosphate isomerase: Tb11.01.6410.
  D-Mannose 6-phosphate <=> D-Mannose 1-phosphate (R01818, EC 5.4.2.8). Catalysed by phosphomannomutase: Tb10.70.0370.
  D-Mannose 1-phosphate <=> GDP-mannose. GTP + D-Mannose 1-phosphate <=> Diphosphate + GDP-mannose (R00885, EC 2.7.7.13). Catalysed by mannose-1-phosphate guanylyltransferase: Tb927.8.2050.
  L-Methionine <=> S-Adenosyl-L-methionine. Orthophosphate + Diphosphate + S-Adenosyl-L-methionine <=> ATP + L-Methionine + H2O (R00177, EC 2.5.1.6). Catalysed by S-adenosylmethionine synthetase: Tb927.6.4840, Tb927.6.4850, Tb927.6.4860, Tb927.6.4870, Tb927.6.4880, Tb927.6.4890, Tb927.6.4900, Tb927.6.4910, Tb927.6.4920.
  3-Phosphonopyruvate <=> Phosphonoacetaldehyde. 3-Phosphonopyruvate <=> Phosphonoacetaldehyde + CO2 (R04053, EC 4.1.1.82). Catalysed by phosphonopyruvate decarboxylase: Tb11.01.1120.
  Ammonia <=> L-Glutamine. ATP + L-Glutamate + Ammonia <=> ADP + Orthophosphate + L-Glutamine (R00253, EC 6.3.1.2). Catalysed by glutamine synthetase: Tb927.7.4970.
  L-Glutamine <=> Carbamoyl phosphate. 2 ATP + L-Glutamine + HCO3- + H2O <=> 2 ADP + Orthophosphate + L-Glutamate + Carbamoyl phosphate (R00575, EC 6.3.5.5). Catalysed by carbamoyl-phosphate synthase: Tb927.5.3800.
  L-Homoserine <=> O-Phospho-L-homoserine. ATP + L-Homoserine <=> ADP + O-Phospho-L-homoserine (R01771, EC 2.7.1.39). Catalysed by homoserine kinase: Tb927.6.4430.
  O-Phospho-L-homoserine <=> L-Threonine. O-Phospho-L-homoserine + H2O <=> L-Threonine + Orthophosphate (R01466, EC 4.2.3.1). Catalysed by threonine synthase: Tb927.7.4390.
  Phenylpyruvate <=> L-Phenylalanine. L-Phenylalanine + 2-Oxoglutarate <=> Phenylpyruvate + L-Glutamate (R00694, EC 2.6.1.1). Catalysed by aspartate aminotransferase, cytoplasmic: Tb10.70.3710; aspartate aminotransferase, mitochondrial: Tb11.02.2740.
  trans,trans-Farnesyl diphosphate <=> S-Farnesyl protein. trans,trans-Farnesyl diphosphate + Protein-cysteine <=> S-Farnesyl protein + Diphosphate (R09844, EC 2.5.1.58). Catalysed by protein farnesyltransferase subunit beta: Tb927.7.460; protein farnesyltransferase/geranylgeranyltransferase type-1 subunit alpha: Tb927.3.4490.
  S-Farnesyl protein <=> Protein C-terminal S-farnesyl-L-cysteine. S-Farnesyl protein + H2O <=> Protein C-terminal S-farnesyl-L-cysteine + Peptide (R09845, EC 3.4.24.84). Catalysed by STE24 endopeptidase: Tb09.211.0680; intramembrane prenyl-peptidase: Tb927.3.1540.
  Protein C-terminal S-farnesyl-L-cysteine <=> Protein C-terminal S-farnesyl-L-cysteine methyl ester. S-Adenosyl-L-methionine + Protein C-terminal S-farnesyl-L-cysteine <=> S-Adenosyl-L-homocysteine + Protein C-terminal S-farnesyl-L-cysteine methyl ester (R04496, EC 2.1.1.100). Catalysed by protein-S-isoprenylcysteine O-methyltransferase: Tb09.211.3640.
  Lanosterol <=> 4,4-Dimethyl-5alpha-cholesta-8,14,24-trien-3beta-ol. Lanosterol + 6 Reduced ferredoxin + 6 H+ + 3 Oxygen <=> 4,4-Dimethyl-5alpha-cholesta-8,14,24-trien-3beta-ol + Formate + 6 Oxidized ferredoxin + 4 H2O (R12323, EC 1.14.15.36). Catalysed by sterol 14alpha-demethylase: Tb11.02.4080.
  Acetyl-CoA <=> Malonyl-CoA. ATP + Acetyl-CoA + HCO3- <=> ADP + Orthophosphate + Malonyl-CoA (R00742, EC 6.4.1.2). Catalysed by acetyl-CoA carboxylase / biotin carboxylase 1: Tb927.8.7100.
  Acetaldehyde <=> Acetate. Acetaldehyde + NAD+ + H2O <=> Acetate + NADH + H+ (R00710, EC 1.2.1.3). Catalysed by aldehyde dehydrogenase (NAD+): Tb927.6.3050.
  Acetate <=> Acetyl-CoA. ATP + Acetate + CoA <=> AMP + Diphosphate + Acetyl-CoA (R00235, EC 6.2.1.1). Catalysed by acetyl-CoA synthetase: Tb927.8.2520.
  Propanoyl-CoA + Acetyl-CoA <=> 2-Methylacetoacetyl-CoA. Propanoyl-CoA + Acetyl-CoA <=> CoA + 2-Methylacetoacetyl-CoA (R00927, EC 2.3.1.16). Catalysed by acetyl-CoA acyltransferase: Tb927.8.2540.
  Very-long-chain acyl-CoA + Malonyl-CoA <=> Very-long-chain 3-oxoacyl-CoA. Very-long-chain acyl-CoA + Malonyl-CoA <=> Very-long-chain 3-oxoacyl-CoA + CO2 + CoA (R10825, EC 2.3.1.199). Catalysed by elongation of very long chain fatty acids protein 6: Tb927.7.4180.
  Malonyl-CoA <=> Dodecanoyl-[acyl-carrier protein]. Malonyl-CoA + Acetyl-CoA <=> Dodecanoyl-[acyl-carrier protein] (R11671). Catalysed by 3-oxoacyl-[acyl-carrier protein] reductase: Tb927.2.5210.
  L-Aspartate <=> Oxaloacetate. L-Aspartate + 2-Oxoglutarate <=> Oxaloacetate + L-Glutamate (R00355, EC 2.6.1.1). Catalysed by aspartate aminotransferase, cytoplasmic: Tb10.70.3710; aspartate aminotransferase, mitochondrial: Tb11.02.2740.
  Oxaloacetate <=> Phosphoenolpyruvate. ATP + Oxaloacetate <=> ADP + Phosphoenolpyruvate + CO2 (R00341, EC 4.1.1.49). Catalysed by phosphoenolpyruvate carboxykinase (ATP): Tb927.2.4210.
  Pyruvate <=> Phosphoenolpyruvate. ATP + Pyruvate <=> ADP + Phosphoenolpyruvate (R00200, EC 2.7.1.40). Catalysed by pyruvate kinase: Tb10.61.2680.
  Pyruvate <=> Acetyl-CoA. Pyruvate + CoA + NAD+ <=> Acetyl-CoA + CO2 + NADH + H+ (R00209, EC 1.2.1.104). Catalysed by pyruvate dehydrogenase E1 component subunit alpha: Tb10.389.0890; pyruvate dehydrogenase E1 component subunit beta: Tb927.3.1790; dihydrolipoyl dehydrogenase: Tb11.01.8470, Tb927.3.4390, Tb927.4.5040, Tb927.8.7380; pyruvate dehydrogenase E2 component (dihydrolipoyllysine-residue acetyltransferase): Tb10.6k15.3080, Tb10.70.5380.
  L-Tyrosine <=> 3-(4-Hydroxyphenyl)pyruvate. L-Tyrosine + 2-Oxoglutarate <=> 3-(4-Hydroxyphenyl)pyruvate + L-Glutamate (R00734, EC 2.6.1.1). Catalysed by aspartate aminotransferase, cytoplasmic: Tb10.70.3710; aspartate aminotransferase, mitochondrial: Tb11.02.2740.
  Dimethylallyl diphosphate <=> tRNA containing 6-isopentenyladenosine. Dimethylallyl diphosphate + tRNA adenine <=> Diphosphate + tRNA containing 6-isopentenyladenosine (R01122, EC 2.5.1.75). Catalysed by tRNA dimethylallyltransferase: Tb927.3.4900.
  Menaquinone <=> 2,3-Epoxymenaquinone. 2,3-Epoxymenaquinone + Dithiothreitol <=> Menaquinone + Oxidized dithiothreitol + H2O (R09992, EC 1.17.4.4). Catalysed by vitamin-K-epoxide reductase (warfarin-sensitive): Tb927.2.4840.
  Phylloquinone <=> Vitamin K1 epoxide. Phylloquinone + Oxidized dithiothreitol + H2O <=> Vitamin K1 epoxide + Dithiothreitol (R03511, EC 1.17.4.4). Catalysed by vitamin-K-epoxide reductase (warfarin-sensitive): Tb927.2.4840.
  2-Oxoglutarate <=> Succinyl-CoA. 2-Oxoglutarate + CoA + NAD+ <=> Succinyl-CoA + CO2 + NADH + H+ (R08549, EC 1.2.1.105). Catalysed by 2-oxoglutarate dehydrogenase E1 component: Tb11.01.1740, Tb11.47.0004; dihydrolipoyl dehydrogenase: Tb11.01.8470, Tb927.3.4390, Tb927.4.5040, Tb927.8.7380; 2-oxoglutarate dehydrogenase E2 component (dihydrolipoamide succinyltransferase): Tb11.01.3550.
  Heme <=> Heme O. Heme + H2O + trans,trans-Farnesyl diphosphate <=> Heme O + Diphosphate (R07411, EC 2.5.1.141). Catalysed by heme o synthase: Tb927.5.1310.
  Heme O <=> Heme A. Heme O + H2O + 2 Acceptor <=> Heme A + 2 Reduced acceptor (R07412, EC 1.17.99.9). Catalysed by heme a synthase: Tb11.01.3780.
  3-Phospho-D-glycerate <=> 3-Phospho-D-glyceroyl phosphate. ATP + 3-Phospho-D-glycerate <=> ADP + 3-Phospho-D-glyceroyl phosphate (R01512, EC 2.7.2.3). Catalysed by phosphoglycerate kinase: PGKC (TB927.1.700), PGKB (TB927.1.710), PGKA (TB927.1.720).
  L-Serine <=> L-Cysteine. L-Serine + Hydrogen sulfide <=> L-Cysteine + H2O (R00891, EC 4.2.1.22). Catalysed by cystathionine beta-synthase: Tb11.02.5400.
  L-Serine <=> L-Cystathionine. L-Serine + L-Homocysteine <=> L-Cystathionine + H2O (R01290, EC 4.2.1.22). Catalysed by cystathionine beta-synthase: Tb11.02.5400.
  L-Cystathionine <=> L-Homocysteine. L-Cystathionine + H2O <=> L-Homocysteine + Ammonia + Pyruvate (R01286, EC 4.4.1.13). Catalysed by kynurenine---oxoglutarate transaminase / cysteine-S-conjugate beta-lyase / glutamine---phenylpyruvate transaminase: Tb10.389.1810.
  2-Oxo-5-methylthiopentanoic acid <=> Homomethionine. 2-Oxo-5-methylthiopentanoic acid + L-Amino acid <=> Homomethionine + 2-Oxo acid (R08622, EC 2.6.1.-). Catalysed by branched-chain amino acid aminotransferase: Tb927.2.4590, Tb927.2.4610.
  L-Homocysteine <=> L-Methionine. 5-Methyltetrahydropteroyltri-L-glutamate + L-Homocysteine <=> Tetrahydropteroyltri-L-glutamate + L-Methionine (R04405, EC 2.1.1.14). Catalysed by 5-methyltetrahydropteroyltriglutamate--homocysteine methyltransferase: Tb927.8.2610.
  L-Homocysteine <=> L-Methionine. S-Methyl-L-methionine + L-Homocysteine <=> 2 L-Methionine (R11063, EC 2.1.1.10). Catalysed by homocysteine S-methyltransferase: TB927.1.1270.
  2-Phospho-D-glycerate <=> Phosphoenolpyruvate. 2-Phospho-D-glycerate <=> Phosphoenolpyruvate + H2O (R00658, EC 4.2.1.11). Catalysed by enolase 1/2/3: Tb10.70.4740, Tb11.01.8100.

Name of this pathway: Biosynthesis of secondary metabolites - Trypanosoma brucei brucei
KEGG pathway tbr01110
Class: Pathway map
